SRR9275018.asm1 (Gibbons-Lab/2021_microbiome_course_data): Polyprenyl Metabolism
Organism: an organism or community that the file does not name
8 reactions and 3 genes.
The model file names no subsystems; reactions are grouped by the subsystem or pathway that their identifiers have in BiGG, VMH, KEGG or MetaCyc, so a group may be only a fragment of its pathway.

reaction | equation | compartment | EC | gene rule | PMID
HMEDS | 2-C-methyl-D-erythritol 2,4-cyclodiphosphate + 2 Reduced ferredoxin => 2 Oxidized ferredoxin + H2O + Hmbpp c | cytosol | - | k141_10_31 | -
HMEDR | 2 H+ + Hmbpp c + NADH => H2O + Isopentenyl diphosphate + NAD+ | cytosol | - | k141_18_90 | -
DCPDPS | Farnesyl diphosphate + 7 Isopentenyl diphosphate => (E,E,E,E,E,E,E,Z,Z) Decaprenyl diphosphate + 7 Diphosphate | cytosol | - | - | -
UDPDPS2 | (E,E,E,E,E,E,E,Z,Z) Decaprenyl diphosphate + Isopentenyl diphosphate + H+ => Diphosphate + Undecaprenyl diphosphate | cytosol | - | k141_10_28 | -
DPPS: Decaprenyl synthase | Farnesyl diphosphate + 7 Isopentenyl diphosphate => All trans Decaprenyl diphosphate + 7 Diphosphate | cytosol | 2.5.1.91 | k141_10_28 | -
UDPDPS: Undecaprenyl-diphosphate synthase | All trans Decaprenyl diphosphate + Isopentenyl diphosphate + H+ => Diphosphate + Undecaprenyl diphosphate | cytosol | - | k141_10_28 | -
IPDPUDCT | Geranylgeranyl diphosphate + 7 Isopentenyl diphosphate + H+ => 7 Diphosphate + Undecaprenyl diphosphate | cytosol | - | k141_10_28 | -
MECDPDH: 2C-methyl-D-erythritol 2,4 cyclodiphosphate dehydratase | 2-C-methyl-D-erythritol 2,4-cyclodiphosphate + H+ => 1-hydroxy-2-methyl-2-(E)-butenyl 4-diphosphate + H2O | cytosol | - | k141_10_31 | -